# Riboflavin metabolism - Streptomyces hygroscopicus subsp. jinggangensis 5008
KEGG pathway shy00740
Organism: Streptomyces hygroscopicus subsp. jinggangensis 5008 (Prokaryotes > Bacteria > Actinomycetota > Streptomyces)
The steps and any description are KEGG's general ones. This genome's genes are matched to them by orthology.
Class: Metabolism > Metabolism of cofactors and vitamins

Riboflavin biosynthesis, plants and bacteria, GTP => riboflavin/FMN/FAD (module M00125, partly present):
1. GTP => 2,5-Diamino-6-(5-phospho-D-ribosylamino)pyrimidin-4(3H)-one. GTP + 4 H2O <=> Formate + 2,5-Diamino-6-(5-phospho-D-ribosylamino)pyrimidin-4(3H)-one + 2 Orthophosphate (R00425, EC 3.5.4.25). Catalysed by GTP cyclohydrolase II: SHJG_4976, SHJG_7556; 3,4-dihydroxy 2-butanone 4-phosphate synthase / GTP cyclohydrolase II: SHJG_2877, SHJG_7556.
2. 2,5-Diamino-6-(5-phospho-D-ribosylamino)pyrimidin-4(3H)-one => 5-Amino-6-(5'-phosphoribosylamino)uracil. Reaction R03459. No gene is listed for this step.
3. 5-Amino-6-(5'-phosphoribosylamino)uracil => 5-Amino-6-(5'-phospho-D-ribitylamino)uracil. Reaction R03458. No gene is listed for this step.
4. 5-Amino-6-(5'-phospho-D-ribitylamino)uracil => 5-Amino-6-(1-D-ribitylamino)uracil. Reaction R07280. No gene is listed for this step.
5. New starting compound: D-Ribulose 5-phosphate => L-3,4-Dihydroxybutan-2-one 4-phosphate. D-Ribulose 5-phosphate <=> L-3,4-Dihydroxybutan-2-one 4-phosphate + Formate (R07281, EC 4.1.99.12). Catalysed by 3,4-dihydroxy 2-butanone 4-phosphate synthase / GTP cyclohydrolase II: SHJG_2877, SHJG_7556.
6. 5-Amino-6-(1-D-ribitylamino)uracil + L-3,4-Dihydroxybutan-2-one 4-phosphate => 6,7-Dimethyl-8-(D-ribityl)lumazine. 5-Amino-6-(1-D-ribitylamino)uracil + L-3,4-Dihydroxybutan-2-one 4-phosphate <=> 6,7-Dimethyl-8-(D-ribityl)lumazine + 2 H2O + Orthophosphate (R04457, EC 2.5.1.78). Catalysed by 6,7-dimethyl-8-ribityllumazine synthase: SHJG_2876.
7. 6,7-Dimethyl-8-(D-ribityl)lumazine => Riboflavin. 2 6,7-Dimethyl-8-(D-ribityl)lumazine <=> Riboflavin + 5-Amino-6-(1-D-ribitylamino)uracil (R00066, EC 2.5.1.9). Catalysed by riboflavin synthase: SHJG_2879.
8. Riboflavin => FMN. ATP + Riboflavin <=> ADP + FMN (R00549, EC 2.7.1.26). Catalysed by riboflavin kinase / FMN adenylyltransferase: SHJG_6800.
9. FMN => FAD. ATP + FMN <=> Diphosphate + FAD (R00161, EC 2.7.7.2). Catalysed by riboflavin kinase / FMN adenylyltransferase: SHJG_6800.

Further reactions:
Dimethylallyl phosphate + Reduced FMN => Prenylated FMNH2. Dimethylallyl phosphate + Reduced FMN <=> Prenylated FMNH2 + Orthophosphate (R11225, EC 2.5.1.129). Catalysed by flavin prenyltransferase: SHJG_5671, SHJG_1418.
FMN => Reduced FMN. Reduced FMN + NADP+ <=> FMN + NADPH + H+ (R05706, EC 1.5.1.38). Catalysed by FMN reductase: SHJG_5635, SHJG_0739, SHJG_0911, SHJG_0199, SHJG_2180.
Dimethylallyl diphosphate => Dimethylallyl phosphate. Dimethylallyl diphosphate + H2O <=> Dimethylallyl phosphate + Orthophosphate (R12896, EC 3.6.1.-). Catalysed by ADP-ribose diphosphatase: SHJG_7286.

Compounds on the reference map, across all species:
FAD; GTP; FMN; D-Ribulose 5-phosphate; Dimethylallyl diphosphate; Riboflavin; Ribitol; Reduced riboflavin; 5-Amino-6-(5'-phosphoribosylamino)uracil; 2,5-Diamino-6-(5-phospho-D-ribosylamino)pyrimidin-4(3H)-one; FADH2; Prenol; Lumichrome; Reduced FMN; Dimethylbenzimidazole; 6,7-Dimethyl-8-(D-ribityl)lumazine; 5-Amino-6-(5'-phospho-D-ribitylamino)uracil; 5-Amino-6-(1-D-ribitylamino)uracil; 7-Hydroxy-6-methyl-8-ribityllumazine; L-3,4-Dihydroxybutan-2-one 4-phosphate; 2-Amino-5-formylamino-6-(5-phospho-D-ribosylamino)pyrimidin-4(3H)-one; 2,5-Diamino-6-(5-phospho-D-ribitylamino)pyrimidin-4(3H)-one; Dimethylallyl phosphate; Prenylated FMNH2

Related pathways:
Pentose phosphate pathway; Pentose and glucuronate interconversions; Purine metabolism; Porphyrin metabolism; Terpenoid backbone biosynthesis
